One subsystem of 251226_iABA974_updated_ETC (AzizBenA/iABA974_SoF1_GEM), a genome-scale metabolic model of an organism or community that the file does not name: 15 reactions and 11 genes.
The model file names no subsystems; reactions are grouped by the subsystem or pathway that their identifiers have in BiGG, VMH, KEGG or MetaCyc, so a group may be only a fragment of its pathway.

- 2 Undecaprenyl-diphospho-N-acetylmuramoyl-(N-acetylglucosamine)-L-ala-D-glu-meso-2,6-diaminopimeloyl-D-ala-D-ala [cytosol] => 2 H+ [cytosol] + Two linked disacharide pentapeptide murein units (uncrosslinked, middle of chain) [periplasm] + 2 Undecaprenyl diphosphate [cytosol]. Murein polymerizing transglycosylase, encoded by AAFOLC_02740 or AAFOLC_04810 or AAFOLC_06170 or AAFOLC_17365 or AAFOLC_20035 or (AAFOLC_03465 and AAFOLC_06170) or (AAFOLC_06170 and AAFOLC_11520) or (AAFOLC_06170 and AAFOLC_20035) or (AAFOLC_03465 and AAFOLC_06170 and AAFOLC_11520) or (AAFOLC_03465 and AAFOLC_06170 and AAFOLC_20035). MetaNetX MNXR143249.
- Two linked disacharide pentapeptide murein units (uncrosslinked, middle of chain) => D-Alanine + Two disacharide linked murein units, pentapeptide crosslinked tetrapeptide (A2pm->D-ala) (middle of chain) in the periplasm. Murein crosslinking transpeptidase 1A:(A2pm->D-ala) (periplasm), no gene assigned. MetaNetX MNXR101426.
- H2O + Two disacharide linked murein units, pentapeptide crosslinked tetrapeptide (A2pm->D-ala) (middle of chain) => D-Alanine + Two disacharide linked murein units, tetrapeptide corsslinked tetrapeptide (A2pm->D-ala) (middle of chain) in the periplasm. Murein D,D-carboxypeptidase (murein5px4p) (periplasm) (EC 3.4.16.4), encoded by AAFOLC_00920 or AAFOLC_13325 or AAFOLC_15385. MetaNetX MNXR143206.
- H2O + Two disacharide linked murein units, pentapeptide crosslinked tetrapeptide (A2pm->D-ala) (middle of chain) => D-Alanyl-D-alanine + Two disacharide linked murein units, tripeptide crosslinked tetrapeptide (A2pm->D-ala) (middle of chain) in the periplasm. Murein L,D-carboxypeptidase (murein5px4p) (periplasm) (EC 3.4.17.13), encoded by AAFOLC_01225. MetaNetX MNXR143237.
- Two linked disacharide pentapeptide murein units (uncrosslinked, middle of chain) => D-Alanyl-D-alanine + Two disacharide linked murein units, pentapeptide corsslinked tripeptide (A2pm->A2pm) (middle of chain) in the periplasm. Murein crosslinking transpeptidase 1B:(A2pm->A2pm) (periplasm), encoded by AAFOLC_01225. MetaNetX MNXR143204.
- H2O + Two disacharide linked murein units, pentapeptide corsslinked tripeptide (A2pm->A2pm) (middle of chain) => D-Alanyl-D-alanine + Two disacharide linked murein units, tripeptide crosslinked tripeptide (A2pm->A2pm) (middle of chain) in the periplasm. Murein L,D-carboxypeptidase (murein5px3p) (periplasm) (EC 3.4.17.13), encoded by AAFOLC_01225. MetaNetX MNXR143241.
- H2O + Two linked disacharide pentapeptide murein units (uncrosslinked, middle of chain) => D-Alanine + Two linked disacharide pentapeptide and tetrapeptide murein units (uncrosslinked, middle of chain) in the periplasm. Murein D,D-carboxypeptidase (murein5p5p) (periplasm) (EC 3.4.16.4), encoded by AAFOLC_00920 or AAFOLC_13325 or AAFOLC_15385. MetaNetX MNXR101431.
- H2O + Two linked disacharide pentapeptide and tetrapeptide murein units (uncrosslinked, middle of chain) => D-Alanine + Two linked disacharide tetrapeptide murein units (uncrosslinked, middle of chain) in the periplasm. Murein D,D-carboxypeptidase (murein5p4p) (periplasm) (EC 3.4.16.4), encoded by AAFOLC_00920 or AAFOLC_13325 or AAFOLC_15385. MetaNetX MNXR143208.
- H2O + Two linked disacharide tetrapeptide murein units (uncrosslinked, middle of chain) => D-Alanine + Two linked disacharide tetrapeptide and tripeptide murein units (uncrosslinked, middle of chain) in the periplasm. Murein L,D-carboxypeptidase (murein4p4p) (periplasm) (EC 3.4.17.13), encoded by AAFOLC_01225. MetaNetX MNXR143238.
- H2O + Two linked disacharide tetrapeptide and tripeptide murein units (uncrosslinked, middle of chain) => D-Alanine + Two linked disacharide tripeptide murein units (uncrosslinked, middle of chain) in the periplasm. Murein L,D-carboxypeptidase (murein4p3p) (periplasm) (EC 3.4.17.13), encoded by AAFOLC_01225. MetaNetX MNXR143240.
- H2O + Two linked disacharide pentapeptide murein units (uncrosslinked, middle of chain) => D-Alanyl-D-alanine + Two linked disacharide pentapeptide and tripeptide murein units (uncrosslinked, middle of chain) in the periplasm. Murein L,D-carboxypeptidase (murein5p5p) (periplasm) (EC 3.4.17.13), encoded by AAFOLC_01225. MetaNetX MNXR143239.
- H2O + Two linked disacharide pentapeptide and tripeptide murein units (uncrosslinked, middle of chain) => D-Alanine + Two linked disacharide tetrapeptide and tripeptide murein units (uncrosslinked, middle of chain) in the periplasm. Murein D,D-carboxypeptidase (murein5p3p) (periplasm) (EC 3.4.16.4), encoded by AAFOLC_00920 or AAFOLC_13325 or AAFOLC_15385. MetaNetX MNXR143209.
- Two linked disacharide pentapeptide murein units (uncrosslinked, middle of chain) [periplasm] + Undecaprenyl-diphospho-N-acetylmuramoyl-(N-acetylglucosamine)-L-ala-D-glu-meso-2,6-diaminopimeloyl-D-ala-D-ala [cytosol] => H+ [cytosol] + Three linked disacharide pentapeptide murein units (uncrosslinked, middle of chain) [periplasm] + Undecaprenyl diphosphate [cytosol]. Murein polymerizing transglycosylase 2 (three linked units), encoded by AAFOLC_06170 or AAFOLC_20035 or (AAFOLC_03465 and AAFOLC_06170) or (AAFOLC_06170 and AAFOLC_11520) or (AAFOLC_06170 and AAFOLC_20035) or (AAFOLC_03465 and AAFOLC_06170 and AAFOLC_11520) or (AAFOLC_03465 and AAFOLC_06170 and AAFOLC_20035). MetaNetX MNXR143250.
- Three linked disacharide pentapeptide murein units (uncrosslinked, middle of chain) => 2 D-Alanine + Three disacharide linked murein units (pentapeptide crosslinked tetrapeptide (A2pm->D-ala) tetrapeptide corsslinked tetrapeptide (A2pm->D-ala)) (middle of chain) in the periplasm. Murein crosslinking transpeptidase 1A:(A2pm->D-ala) (periplasm), no gene assigned. MetaNetX MNXR143205.
- H2O + Three disacharide linked murein units (pentapeptide crosslinked tetrapeptide (A2pm->D-ala) tetrapeptide corsslinked tetrapeptide (A2pm->D-ala)) (middle of chain) => D-Alanine + Three disacharide linked murein units (tetrapeptide crosslinked tetrapeptide (A2pm->D-ala) & tetrapeptide corsslinked tetrapeptide (A2pm->D-ala)) (middle of chain) in the periplasm. Murein D,D-carboxypeptidase (murein5px4px4p) (periplasm) (EC 3.4.16.4), encoded by AAFOLC_00920 or AAFOLC_13325 or AAFOLC_15385. MetaNetX MNXR143207.

Subsystem: Murein Biosynthesis